propanoyl-CoA degradation II in an organism or community that the file does not name
Subsystem of ccme_p (ZOROLOLO/Chroococcidiopsis_GEM), a genome-scale metabolic model of an organism or community that the file does not name. It holds 6 reactions and 6 genes.

1. 3-Hydroxypropionyl-CoA hydro-lyase, EC 4.2.1.17
   3-Hydroxypropanoyl-CoA ⇌ H2O + Acrylyl-CoA  (cytosol)
   Genes: NZ_CP083761_1_3066

2. rxn02261, EC 3.1.2.4
   H2O + 3-Hydroxypropanoyl-CoA → 2 H+ + CoA + Hydracrylic acid  (cytosol)
   Genes: NZ_CP083761_1_2220

3. 3-hydroxypropanoate:NAD+ oxidoreductase, EC 1.1.1.59
   NAD + Hydracrylic acid ⇌ H+ + NADH + 3-Oxopropanoate  (cytosol)
   Genes: NZ_CP083761_1_1039 or NZ_CP083761_1_1423 or NZ_CP083761_1_4395 or NZ_CP083762_1_345

4. 3-Hydroxy-2-methylpropanoyl-CoA hydrolase, EC 3.1.2.4
   H2O + 3-Hydroxyisobutyryl-CoA → 2 H+ + CoA + 3-Hydroxyisobutyrate  (cytosol)
   Genes: NZ_CP083761_1_2220

5. (S)-3-Hydroxyisobutyryl-CoA hydrolase, EC 3.1.2.4
   H2O + (S)-3-Hydroxyisobutyryl-CoA → H+ + CoA + 3-Hydroxyisobutyrate  (cytosol)
   Genes: NZ_CP083761_1_2220

6. 3-Hydroxy-2-methylpropanoyl-CoA hydrolase, EC 3.1.2.4
   H2O + 3-Hydroxyisobutyryl-CoA → 2 H+ + CoA + (2R)-3-hydroxy-2-methylpropanoate  (cytosol)
   Genes: NZ_CP083761_1_2220

Genes: NZ_CP083761_1_1039, NZ_CP083761_1_1423, NZ_CP083761_1_4395, NZ_CP083762_1_345, NZ_CP083761_1_3066, NZ_CP083761_1_2220